One subsystem of Gut microbiome atlas model msp_1011, a genome-scale metabolic model of [Clostridium] sp. CAG:557 (metagenomic species pangenome msp_1011): 7 reactions.
The model file names no subsystems; reactions are grouped by the subsystem or pathway that their identifiers have in BiGG, VMH, KEGG or MetaCyc, so a group may be only a fragment of its pathway.

reaction | equation | compartment | EC | gene rule | PMID
(S)-Malate:NADP+ oxidoreductase(oxaloacetate-decarboxylating) | NAD + L-Malate <-> NADH + CO2 + Pyruvate | cytosol | 1.1.1.38, 1.1.1.39, 1.1.1.40, 4.1.1.3 | - | -
(S)-Malate:NADP+ oxidoreductase(oxaloacetate-decarboxylating) | NADP + L-Malate <-> NADPH + CO2 + Pyruvate | cytosol | 1.1.1.38, 1.1.1.39, 1.1.1.40, 4.1.1.3 | - | -
Oxaloacetate carboxy-lyase | Oxaloacetate + H+ -> CO2 + Pyruvate | cytosol | 4.1.1.3 | - | -
(S)-lactaldehyde:NAD+ oxidoreductase | H2O + NAD + L-Lactaldehyde -> NADH + 2 H+ + L-Lactate | cytosol | 1.2.1.21, 1.2.1.22 | - | -
S-(2-Hydroxyacyl)glutathione hydrolase | H2O + (R)-S-Lactoylglutathione -> GSH + H+ + D-Lactate | cytosol | 3.1.2.6 | - | -
NTP:pyruvate O2-phosphotransferase | Phosphoenolpyruvate + NDP -> Pyruvate + NTP | cytosol | 2.7.1.40 | - | -
(R)-S-Lactoylglutathione methylglyoxal-lyase (isomerizing) | (R)-S-Lactoylglutathione -> GSH + 2-Oxopropanal | cytosol | 4.4.1.5 | - | -

Subsystem: Pyruvate metabolism